Lysine degradation in Croceibacter atlanticus (strain ATCC BAA-628 / HTCC2559 / KCTC 12090)
Subsystem of Path2Models BMID000000141338, a genome-scale metabolic model of Croceibacter atlanticus (strain ATCC BAA-628 / HTCC2559 / KCTC 12090). It holds 9 reactions and 19 genes.
The model assigns no subsystems; reactions are grouped by the KEGG pathway of their KEGG reaction, so a group may be only a fragment of its pathway. Arrows are two-way because the pipeline did not curate directions.

reaction | equation | compartment | EC | gene rule | PMID
MNXR341_i: Acetyl-CoA:acetyl-CoA C-acetyltransferase | CoA + acetoacetyl-CoA(4-) <-> 2 acetyl-CoA(4-) | intracellular | 2.3.1.16, 2.3.1.9 | CA2559_RS11700 | -
MNXR48472_i: 2-Oxoadipate:lipoamde 2-oxidoreductase(decarboxylating and acceptor-succinylating) | 2 H(+) + 2-oxoadipate(2-) + Enzyme N6-(lipoyl)lysine <-> CO(2) + [Dihydrolipoyllysine-residue succinyltransferase] S-glutaryldihydrolipoyllysine | intracellular | 1.2.4.2 | CA2559_RS02020 | -
MNXR15077_i: Glutaryl-CoA:dihydrolipoamide S-succinyltransferase | dihydrolipoylprotein + glutaryl-CoA(5-) <-> CoA + [Dihydrolipoyllysine-residue succinyltransferase] S-glutaryldihydrolipoyllysine | intracellular | 2.3.1.61 | odhB or CA2559_RS07575 | -
MNXR58248_i: Glutaryl-CoA:(acceptor) 2,3-oxidoreductase (decarboxylating) | CO(2) + crotonoyl-CoA(4-) + a reduced electron-transfer flavoprotein <-> Electron-transferring flavoprotein + glutaryl-CoA(5-) | intracellular | 1.3.8.6, 1.3.99.7 | CA2559_RS01510 or CA2559_RS04675 | -
MNXR1863_i: (S)-3-Hydroxybutanoyl-CoA hydro-lyase | H2O + crotonoyl-CoA(4-) <-> (S)-3-hydroxybutanoyl-CoA(4-) | intracellular | 4.2.1.-, 4.2.1.116, 4.2.1.17, 4.2.1.55 | CA2559_RS03700 or MetaCyc_GHTE_749_MONOMER or MetaCyc_GHTE_1072_MONOMER or MetaCyc_GHTE_1080_MONOMER or MetaCyc_GHTE_2054_MONOMER | -
MNXR2899_i: (S)-3-Hydroxybutanoyl-CoA:NAD+ oxidoreductase | H(+) + NADH(2-) + acetoacetyl-CoA(4-) <-> (S)-3-hydroxybutanoyl-CoA(4-) + NAD(+) | intracellular | 1.1.1.157, 1.1.1.211, 1.1.1.35 | CA2559_RS06195 or CA2559_RS05335 or CA2559_RS09415 | -
MNXR6959_i: 4-Trimethylammoniobutanal:NAD+ 1-oxidoreductase | H2O + NAD(+) + 4-trimethylammoniobutanal <-> 2 H(+) + NADH(2-) + 4-(trimethylammonio)butanoate | intracellular | 1.2.1.3, 1.2.1.47 | amaB or CA2559_RS08840 | -
MNXR32776_i: N6-(L-1,3-Dicarboxypropyl)-L-lysine:NAD+ oxidoreductase | H2O + L-saccharopine + NAD(+) <-> H(+) + NADH(2-) + allysine zwitterion + L-glutamate | intracellular | 1.5.1.9 | MetaCyc_GHTE_48_MONOMER or MetaCyc_GHTE_343_MONOMER | -
MNXR9231_i: butanoyl-CoA:NADP+ 2,3-oxidoreductase | H(+) + crotonoyl-CoA(4-) + NADPH <-> butanoyl-CoA + NADP(+) | intracellular | 1.3.1.86 | MetaCyc_GHTE_1344_MONOMER | -